Cardiolipin Biosynthesis CL(20:3(11Z,14Z,17Z)/18:2(9Z,12Z)/18:2(9Z,12Z)/20:5(5Z,8Z,11Z,14Z,17Z)) (SMP0324705)

Organism: Mus musculus
Category: Metabolite Pathway / Metabolic

Reactions among these elements
1. Dihydroxyacetone phosphate + NADH => Glycerol 3-phosphate + NAD; catalyst: Glycerol-3-phosphate dehydrogenase [NAD(+)], cytoplasmic (Gpd1)

Proteins
Glycerol-3-phosphate dehydrogenase [NAD(+)], cytoplasmic (Gpd1, P13707); Glycerol-3-phosphate dehydrogenase [NAD(+)], cytoplasmic (Gpd1, Q5DTS5); 1-Acyl-sn-glycerol-3-phosphate acyltransferase epsilon (Agpat5, Q9D1E8); 1-acyl-sn-glycerol-3-phosphate acyltransferase epsilon (Agpat5, Q8CGN6); Phosphatidate cytidylyltransferase 2 (Cds2, Q99L43); Phosphatidate cytidylyltransferase 2 (Cds2, Q6NSU1); CDP-diacylglycerol--glycerol-3-phosphate 3-phosphatidyltransferase, mitochondrial (Pgs1, Q8BHF7); CDP-diacylglycerol--glycerol-3-phosphate 3-phosphatidyltransferase, mitochondrial (Pgs1, Q8R4R7); Phosphatidylglycerophosphatase and protein-tyrosine phosphatase 1 (Ptpmt1, Q66GT5); Phosphatidylglycerophosphatase and protein-tyrosine phosphatase 1 (Ptpmt1, Q9D622); Glycerol-3-phosphate acyltransferase; Cardiolipin synthase

Genes in the diagram
Gpam, Crls1

Metabolites
CDP-DG(18:2(9Z,12Z)/20:5(5Z,8Z,11Z,14Z,17Z)); Coenzyme A; Cytidine monophosphate; Cytidine triphosphate; Dihydroxyacetone phosphate; Eicosatrienoyl-CoA; Glycerol 3-phosphate; Hydrogen Ion; Linoleoyl-CoA; NAD; NADH; PG(16:0/16:0); Phosphate; Pyrophosphate; Water

Description
Cardiolipin (CL) is an important component of the inner mitochondrial membrane where it constitutes about 20% of the total lipid composition. It is essential for the optimal function of numerous enzymes that are involved in mitochondrial energy metabolism (Wikipedia). Cardiolipin biosynthesis occurs mainly in the mitochondria, but there also exists an alternative synthesis route for CDP-diacylglycerol that takes place in the endoplasmic reticulum. This second route may supplement this pathway. All membrane-localized enzymes are coloured dark green in the image. First, dihydroxyacetone phosphate (or glycerone phosphate) from glycolysis is used by the cytosolic enzyme glycerol-3-phosphate dehydrogenase [NAD(+)] to synthesize sn-glycerol 3-phosphate. Second, the mitochondrial outer membrane enzyme glycerol-3-phosphate acyltransferase esterifies an acyl-group to the sn-1 position of sn-glycerol 3-phosphate to form 1-acyl-sn-glycerol 3-phosphate (lysophosphatidic acid or LPA). Third, the enzyme 1-acyl-sn-glycerol-3-phosphate acyltransferase converts LPA into phosphatidic acid (PA or 1,2-diacyl-sn-glycerol 3-phosphate) by esterifying an acyl-group to the sn-2 position of the glycerol backbone. PA is then transferred to the inner mitochondrial membrane to continue cardiolipin synthesis. Fourth, magnesium-dependent phosphatidate cytidylyltransferase catalyzes the conversion of PA into CDP-diacylglycerol. Fifth, CDP-diacylglycerol--glycerol-3-phosphate 3-phosphatidyltransferase synthesizes phosphatidylglycerophosphate (PGP). Sixth, phosphatidylglycerophosphatase and protein-tyrosine phosphatase dephosphorylates PGP to form phosphatidylglycerol (PG). Last, cardiolipin synthase catalyzes the synthesis of cardiolipin by transferring a phosphatidyl group from a second CDP-diacylglycerol to PG. It requires a divalent metal cation cofactor.

References
PMID 3027100, PMID 3755721, PMID 3015943, PMID 1721057, PMID 16682971, PMID 16141072